One subsystem of Klebsiella_oxytoca_Metacyc (JunGeng/Microbiota-D3), a genome-scale metabolic model of Klebsiella oxytoca: 5 reactions and 7 genes.

reaction | equation | compartment | EC | gene rule | PMID
dCTP deaminase | dCTP + H+ + H2O => ammonium + dUTP | system | 3.5.4.13 | WP_004852489.1 | -
dUTP diphosphatase;dUTP pyrophosphohydrolase;deoxyuridine 5'-triphosphate nucleotidohydrolase;deoxyuridine triphosphatase | dUTP + H2O => dUMP + diphosphate + H+ | system | 3.6.1.23, 3.6.1.9 | WP_009652760.1 or WP_014230231.1 | -
dTMP synthase;thymidylate synthase;5,10-methylenetetrahydrofolate:dUMP C-methyltransferase | dUMP + (-)CH2H4folate => DIHYDROFOLATE-GLU-N + dTMP | system | 2.1.1.45 | WP_004124584.1 | -
thymidylate kinase;dTMP kinase | ATP + dTMP => ADP + dTDP | system | 2.7.4.12, 2.7.4.13, 2.7.4.9 | WP_025106911.1 | -
dTDP kinase | ATP + dTDP => ADP + dTTP | system | 2.7.4.6 | ndk [WP_004114414.1] or WP_004848363.1 | -

Subsystem: pyrimidine deoxyribonucleotides de novo biosynthesis II